iPC815 (pascalaldo/bigg_models_data): Folate Metabolism
Organism: an organism or community that the file does not name
6 reactions and 7 genes.
The model file names no subsystems; reactions are grouped by the subsystem or pathway that their identifiers have in BiGG, VMH, KEGG or MetaCyc, so a group may be only a fragment of its pathway.

1. dihydroneopterin aldolase
   Dihydroneopterin → 6-hydroxymethyl dihydropterin + Glycolaldehyde  (cytosol)
   Genes: YPO0648

2. Glycolaldehyde dehydrogenase, EC 1.2.1.21
   Glycolaldehyde + H2O + NAD+ → Glycolate + 2 H+ + NADH  (cytosol)

3. Glycine Cleavage System, EC 1.4.4.2, 1.8.1.4, 2.1.2.10
   Glycine + NAD+ + 5;6;7;8-Tetrahydrofolate → CO2 + 5;10-Methylenetetrahydrofolate + NADH + Ammonium  (cytosol)
   Genes: YPO0906 and YPO0905 and YPO0907 and YPO3417

4. methylenetetrahydrofolate dehydrogenase (NADP), EC 1.5.1.5
   5;10-Methylenetetrahydrofolate + NADP+ ⇌ 5;10-Methenyltetrahydrofolate + NADPH  (cytosol)
   Genes: YPO2824

5. methenyltetrahydrofolate cyclohydrolase, EC 1.5.1.15, 3.5.4.9
   H2O + 5;10-Methenyltetrahydrofolate ⇌ 10-Formyltetrahydrofolate + H+  (cytosol)
   Genes: YPO2824

6. 5;10-methylenetetrahydrofolate reductase (NADH), EC 1.5.1.20
   2 H+ + 5;10-Methylenetetrahydrofolate + NADH → 5-Methyltetrahydrofolate + NAD+  (cytosol)
   Genes: YPO0117

Genes: YPO0648, YPO0906, YPO0905, YPO0907, YPO3417, YPO2824, YPO0117